# Cardiolipin Biosynthesis CL(14:0/18:1(11Z)/18:3(6Z,9Z,12Z)/20:5(5Z,8Z,11Z,14Z,17Z)) (SMP0083161, PW084179)

Organism: Caenorhabditis elegans
Category: Metabolic

## Description
Cardiolipin (CL) is an important component of the inner mitochondrial membrane where it constitutes about 20% of the total lipid composition. It is essential for the optimal function of numerous enzymes that are involved in mitochondrial energy metabolism (Wikipedia). Cardiolipin biosynthesis occurs mainly in the mitochondria, but there also exists an alternative synthesis route for CDP-diacylglycerol that takes place in the endoplasmic reticulum. This second route may supplement this pathway. All membrane-localized enzymes are coloured dark green in the image. First, dihydroxyacetone phosphate (or glycerone phosphate) from glycolysis is used by the cytosolic enzyme glycerol-3-phosphate dehydrogenase [NAD(+)] to synthesize sn-glycerol 3-phosphate. Second, the mitochondrial outer membrane enzyme glycerol-3-phosphate acyltransferase esterifies an acyl-group to the sn-1 position of sn-glycerol 3-phosphate to form 1-acyl-sn-glycerol 3-phosphate (lysophosphatidic acid or LPA). Third, the enzyme 1-acyl-sn-glycerol-3-phosphate acyltransferase converts LPA into phosphatidic acid (PA or 1,2-diacyl-sn-glycerol 3-phosphate) by esterifying an acyl-group to the sn-2 position of the glycerol backbone. PA is then transferred to the inner mitochondrial membrane to continue cardiolipin synthesis. Fourth, magnesium-dependent phosphatidate cytidylyltransferase catalyzes the conversion of PA into CDP-diacylglycerol. Fifth, CDP-diacylglycerol--glycerol-3-phosphate 3-phosphatidyltransferase synthesizes phosphatidylglycerophosphate (PGP). Sixth, phosphatidylglycerophosphatase and protein-tyrosine phosphatase dephosphorylates PGP to form phosphatidylglycerol (PG). Last, cardiolipin synthase catalyzes the synthesis of cardiolipin by transferring a phosphatidyl group from a second CDP-diacylglycerol to PG.

## Proteins
Probable glycerol-3-phosphate dehydrogenase 2 (gpdh-2, P34517); Probable cardiolipin synthase (CMP-forming) (crls-1, O01916); Uncharacterized protein (F13D11.3, Q19388); CDP-diacylglycerol--glycerol-3-phosphate 3-phosphatidyltransferase (pgs-1, Q9BL79); Phosphatidate cytidylyltransferase (cdgs-1, P53439); Putative 1-acyl-sn-glycerol-3-phosphate acyltransferase acl-1 (acl-1, Q93841); Probable glycerol-3-phosphate acyltransferase, mitochondrial (acl-6, Q22949)

## Metabolites
CDP-DG(14:0/18:1(11Z)); CDP-DG(18:3(6Z,9Z,12Z)/20:5(5Z,8Z,11Z,14Z,17Z)); CL(14:0/18:1(11Z)/18:3(6Z,9Z,12Z)/20:5(5Z,8Z,11Z,14Z,17Z)); Coenzyme A; Cytidine monophosphate; Cytidine triphosphate; Dihydroxyacetone phosphate; Glycerol 3-phosphate; Hydrogen Ion; LPA(14:0/0:0); NAD; NADH; PA(14:0/18:1(11Z)); PG(14:0/18:1(11Z)); PGP(14:0/18:1(11Z)); Phosphate; Pyrophosphate; Tetradecanoyl-CoA; Water; cis-Vaccenoyl-CoA

## Reactions and transport
1. NADH + Dihydroxyacetone phosphate + Hydrogen Ion => NAD + Glycerol 3-phosphate; catalysed by Glycerol-3-phosphate dehydrogenase [NAD(+)], cytoplasmic (gpdh-2)
2. Tetradecanoyl-CoA + Glycerol 3-phosphate => Coenzyme A + LPA(14:0/0:0); catalysed by Probable glycerol-3-phosphate acyltransferase, mitochondrial (acl-6)
3. LPA(14:0/0:0) + cis-Vaccenoyl-CoA => Coenzyme A + PA(14:0/18:1(11Z)); catalysed by Putative 1-acyl-sn-glycerol-3-phosphate acyltransferase acl-1 (acl-1)
4. Transport: PA(14:0/18:1(11Z)) [Mitochondrial Outer Membrane] => PA(14:0/18:1(11Z)) [Mitochondrial Inner Membrane]
5. Cytidine triphosphate + PA(14:0/18:1(11Z)) => CDP-DG(14:0/18:1(11Z)) + Pyrophosphate; catalysed by Phosphatidate cytidylyltransferase (cdgs-1); EC 2.7.7.41
6. CDP-DG(14:0/18:1(11Z)) + Glycerol 3-phosphate => Cytidine monophosphate + PGP(14:0/18:1(11Z)); catalysed by CDP-diacylglycerol--glycerol-3-phosphate 3-phosphatidyltransferase (pgs-1); EC 2.7.8.5
7. Water + PGP(14:0/18:1(11Z)) => Phosphate + PG(14:0/18:1(11Z)); catalysed by Uncharacterized protein (F13D11.3)
8. CDP-DG(18:3(6Z,9Z,12Z)/20:5(5Z,8Z,11Z,14Z,17Z)) + PG(14:0/18:1(11Z)) => Cytidine monophosphate + CL(14:0/18:1(11Z)/18:3(6Z,9Z,12Z)/20:5(5Z,8Z,11Z,14Z,17Z)); catalysed by Probable cardiolipin synthase (CMP-forming) (crls-1)

## Linked pathways
Glycolysis via Dihydroxyacetone phosphate